lipoprotein posttranslational modification in Dyadobacter sp. SG02
Subsystem of Dyadobacter_sp_SG02 (AuReMe/HoloInteract), a genome-scale metabolic model of Dyadobacter sp. SG02. It holds 3 reactions and 5 genes.

reaction | equation | compartment | EC | gene rule | PMID
prolipoprotein diacylglyceryl transferase | a [prolipoprotein]-L-cysteine + a phosphatidylglycerol → a [prolipoprotein]-S-1,2-diacyl-sn-glyceryl-L-cysteine + sn-glycerol 1-phosphate + H+ | cytosol | - | (BMW93_RS19140) or (BMW93_RS33865) | -
signal peptidase II | a [prolipoprotein]-S-1,2-diacyl-sn-glyceryl-L-cysteine + H2O → an (S-diacyl-sn-glyceryl)-L-cysteinyl-[apolipoprotein] + a lipoprotein signal peptide | cytosol | - | (BMW93_RS13350) or (BMW93_RS19535) | -
signal peptide peptidase SppA | H2O + a lipoprotein signal peptide → a peptide | cytosol | - | BMW93_RS09525 | -